One subsystem of Serinicoccus-marinus (paromita98/RECONSTRUCTION-OF-GENOME-SCALE-METABOLIC-MODEL), a genome-scale metabolic model of Serinicoccus marinus: 25 reactions and 4 genes.

1. (3R)-3-Hydroxybutanoyl-[acyl-carrier-protein] hydro-lyase, EC 4.2.1.59, 4.2.1.58, 4.2.1.60, 4.2.1.61
   (R)-3-Hydroxybutanoyl-[acyl-carrier protein] -> H2O + But-2-enoyl-[acyl-carrier protein]  (cytosol)
   KEGG R04428; MetaNetX MNXR94886

2. 3-hydroxyacyl-[acyl-carrier-protein] dehydratase (n-C4:0), EC 4.2.1.59, 4.2.1.58, 4.2.1.60, 4.2.1.61
   (R)-3-Hydroxyacyl-[acyl-carrier protein] <-> H2O + But-2-enoyl-[acyl-carrier protein]  (cytosol)

3. (3R)-3-Hydroxybutanoyl-[acyl-carrier-protein] hydro-lyase, EC 2.3.1.86
   D-3-Hydroxyhexanoyl-[acp] <-> H2O + (2E)-Hexenoyl-[acp]  (cytosol)
   Genes: NZ_CP043808_1_105929_107392 or NZ_CP043808_1_2447651_2446158 or NZ_CP043808_1_2898761_2900296
   KEGG R04954; MetaNetX MNXR94887

4. (3R)-3-Hydroxypalmitoyl-[acyl-carrier-protein] hydro-lyase, EC 2.3.1.86
   R-3-hydroxypalmitoyl-acyl-carrierprotein- <-> H2O + (2E)-Hexadecenoyl-[acp]  (cytosol)
   Genes: NZ_CP043808_1_105929_107392 or NZ_CP043808_1_2447651_2446158 or NZ_CP043808_1_2898761_2900296
   KEGG R04544; MetaNetX MNXR94881

5. (3R)-3-Hydroxybutanoyl-[acyl-carrier-protein] hydro-lyase, EC 2.3.1.86
   (R)-3-Hydroxyoctanoyl-[acyl-carrier protein] -> H2O + (2E)-Octenoyl-[acp]  (cytosol)
   Genes: NZ_CP043808_1_105929_107392 or NZ_CP043808_1_2447651_2446158 or NZ_CP043808_1_2898761_2900296
   KEGG R04537; MetaNetX MNXR94888

6. (3R)-3-Hydroxypalmitoyl-[acyl-carrier-protein] hydro-lyase, EC 2.3.1.86
   HMA <-> H2O + (2E)-Tetradecenoyl-[acp]  (cytosol)
   Genes: NZ_CP043808_1_105929_107392 or NZ_CP043808_1_2447651_2446158 or NZ_CP043808_1_2898761_2900296
   KEGG R04568; MetaNetX MNXR94879

7. (3R)-3-Hydroxypalmitoyl-[acyl-carrier-protein]:NADP+ oxidoreductase, EC 2.3.1.86
   NADP + R-3-hydroxypalmitoyl-acyl-carrierprotein- <-> H+ + NADPH + 3-oxohexadecanoyl-acp  (cytosol)
   Genes: NZ_CP043808_1_105929_107392 or NZ_CP043808_1_1749293_1748589 or NZ_CP043808_1_2447651_2446158 or NZ_CP043808_1_2898761_2900296
   KEGG R04543; MetaNetX MNXR94946

8. (3R)-3-Hydroxyhexanoyl-[acyl-carrier-protein]:NADP+ oxidoreductase, EC 2.3.1.86
   NADP + D-3-Hydroxyhexanoyl-[acp] <-> H+ + NADPH + 3-Oxohexanoyl-[acp]  (cytosol)
   Genes: NZ_CP043808_1_105929_107392 or NZ_CP043808_1_1749293_1748589 or NZ_CP043808_1_2447651_2446158 or NZ_CP043808_1_2898761_2900296
   KEGG R04953; MetaNetX MNXR94952

9. (3R)-3-Hydroxydecanoyl-[acyl-carrier-protein]:NADP+ oxidoreductase, EC 2.3.1.86
   H+ + NADPH + 3-oxodecanoyl-acp -> NADP + (R)-3-Hydroxydecanoyl-[acyl-carrier protein]  (cytosol)
   Genes: NZ_CP043808_1_105929_107392 or NZ_CP043808_1_1749293_1748589 or NZ_CP043808_1_2447651_2446158 or NZ_CP043808_1_2898761_2900296
   KEGG R04534; MetaNetX MNXR94941

10. (3R)-3-Hydroxybutanoyl-[acyl-carrier-protein] hydro-lyase, EC 2.3.1.86
   (R)-3-Hydroxydecanoyl-[acyl-carrier protein] <-> H2O + (2E)-Decenoyl-[acp]  (cytosol)
   Genes: NZ_CP043808_1_105929_107392 or NZ_CP043808_1_2447651_2446158 or NZ_CP043808_1_2898761_2900296
   KEGG R04535; MetaNetX MNXR94876

11. (3R)-3-Hydroxybutanoyl-[acyl-carrier protein]:NADP+ oxidoreductase, EC 2.3.1.86
   NADP + (R)-3-Hydroxybutanoyl-[acyl-carrier protein] <-> H+ + NADPH + Acetoacetyl-ACP  (cytosol)
   Genes: NZ_CP043808_1_105929_107392 or NZ_CP043808_1_1749293_1748589 or NZ_CP043808_1_2447651_2446158 or NZ_CP043808_1_2898761_2900296
   KEGG R04533; MetaNetX MNXR94951

12. (3R)-3-Hydroxydodecanoyl-[acyl-carrier-protein]:NADP+ oxidoreductase, EC 2.3.1.86
   NADP + D-3-Hydroxydodecanoyl-[acp] <-> H+ + NADPH + 3-oxododecanoyl-acp  (cytosol)
   Genes: NZ_CP043808_1_105929_107392 or NZ_CP043808_1_1749293_1748589 or NZ_CP043808_1_2447651_2446158 or NZ_CP043808_1_2898761_2900296
   KEGG R04964; MetaNetX MNXR94942

13. (3R)-3-Hydroxyoctanoyl-[acyl-carrier-protein]:NADP+ oxidoreductase, EC 2.3.1.86
   NADP + (R)-3-Hydroxyoctanoyl-[acyl-carrier protein] <-> H+ + NADPH + 3-oxooctanoyl-acp  (cytosol)
   Genes: NZ_CP043808_1_105929_107392 or NZ_CP043808_1_1749293_1748589 or NZ_CP043808_1_2447651_2446158 or NZ_CP043808_1_2898761_2900296
   KEGG R04536; MetaNetX MNXR94953

14. (3R)-3-Hydroxytetradecanoyl-[acyl-carrier-protein]:NADP+ oxidoreductase, EC 2.3.1.86
   NADP + HMA <-> H+ + NADPH + 3-oxotetradecanoyl-acp  (cytosol)
   Genes: NZ_CP043808_1_105929_107392 or NZ_CP043808_1_1749293_1748589 or NZ_CP043808_1_2447651_2446158 or NZ_CP043808_1_2898761_2900296
   KEGG R04566; MetaNetX MNXR94944

15. (3R)-3-Hydroxypalmitoyl-[acyl-carrier protein] hydro-lyase, EC 4.2.1.59, 4.2.1.58, 4.2.1.60, 4.2.1.61
   R-3-hydroxypalmitoyl-acyl-carrierprotein- <-> H2O + 2-Hexadecenoyl-[acyl-carrier protein]  (cytosol)

16. 3-oxoacyl-[acyl-carrier-protein] reductase (n-C12:1), EC 1.1.1.100
   H+ + NADPH + 3-oxo-cis-dodec-5-enoyl-[acyl-carrier protein] <-> NADP + (R)-3-hydroxy-cis-dodec-5-enoyl-[acyl-carrier protein]  (cytosol)
   Genes: NZ_CP043808_1_1749293_1748589

17. 3-hydroxyacyl-[acyl-carrier-protein] dehydratase (n-C12:1), EC 4.2.1.59, 4.2.1.58, 4.2.1.60, 4.2.1.61
   (R)-3-hydroxy-cis-dodec-5-enoyl-[acyl-carrier protein] -> H2O + trans-3-cis-5-dodecenoyl-[acyl-carrier protein]  (cytosol)

18. 3-oxoacyl-[acyl-carrier-protein] reductase (n-C14:1), EC 1.1.1.100
   H+ + NADPH + 3-oxo-cis-myristol-7-eoyl-[acyl-carrier protein] <-> NADP + (R)-3-hydroxy-cis-myristol-7-eoyl-[acyl-carrier protein]  (cytosol)
   Genes: NZ_CP043808_1_1749293_1748589

19. 3-hydroxyacyl-[acyl-carrier-protein] dehydratase (n-C14:1), EC 4.2.1.59, 4.2.1.58, 4.2.1.60, 4.2.1.61
   (R)-3-hydroxy-cis-myristol-7-eoyl-[acyl-carrier protein] -> H2O + trans-3-cis-7-myristoleoyl-[acyl-carrier protein]  (cytosol)

20. 3-oxoacyl-[acyl-carrier-protein] reductase (n-C16:1), EC 1.1.1.100
   H+ + NADPH + 3-oxo-cis-palm-9-eoyl-[acyl-carrier protein] <-> NADP + (R)-3-hydroxy-cis-palm-9-eoyl-[acyl-carrier protein]  (cytosol)
   Genes: NZ_CP043808_1_1749293_1748589

21. 3-hydroxyacyl-[acyl-carrier-protein] dehydratase (n-C16:1), EC 4.2.1.59, 4.2.1.58, 4.2.1.60, 4.2.1.61
   (R)-3-hydroxy-cis-palm-9-eoyl-[acyl-carrier protein] -> H2O + trans-3-cis-9-palmitoleoyl-[acyl-carrier protein]  (cytosol)

22. 3-oxoacyl-[acyl-carrier-protein] reductase (n-C18:0), EC 1.1.1.100
   H+ + NADPH + 3-Oxooctadecanoyl-[acyl-carrier protein] <-> NADP + R-3-Hydroxyoctadecanoyl-acyl-carrierprotein-  (cytosol)
   Genes: NZ_CP043808_1_1749293_1748589

23. 3-hydroxyacyl-[acyl-carrier-protein] dehydratase (n-C18:0), EC 4.2.1.59, 4.2.1.58, 4.2.1.60, 4.2.1.61
   R-3-Hydroxyoctadecanoyl-acyl-carrierprotein- -> H2O + trans-octadec-2-enoyl-[acyl-carrier protein]  (cytosol)
   KEGG R07764; MetaNetX MNXR94883

24. 3-oxoacyl-[acyl-carrier-protein] reductase (n-C18:1), EC 1.1.1.100
   H+ + NADPH + 3-oxo-cis-vacc-11-enoyl-[acyl-carrier protein] <-> NADP + (R)-3-hydroxy-cis-vacc-11-enoyl-[acyl-carrier protein]  (cytosol)
   Genes: NZ_CP043808_1_1749293_1748589

25. 3-hydroxyacyl-[acyl-carrier-protein] dehydratase (n-C18:1), EC 4.2.1.59, 4.2.1.58, 4.2.1.60, 4.2.1.61
   (R)-3-hydroxy-cis-vacc-11-enoyl-[acyl-carrier protein] -> H2O + trans-3-cis-11-vacceoyl-[acyl-carrier protein]  (cytosol)

Subsystem: PWY-8427